# Cardiolipin Biosynthesis CL(i-13:0/i-15:0/i-22:0/a-15:0) (SMP0058153, PW059078)

Organism: Homo sapiens
Category: Metabolite Pathway / Disease

## Summary
Cardiolipin (CL) is an important component of the inner mitochondrial membrane where it constitutes about 20% of the total lipid composition. It is essential for the optimal function of numerous enzymes that are involved in mitochondrial energy metabolism. (Wikipedia) Cardiolipin biosynthesis occurs mainly in the mitochondria, but there also exists an alternative synthesis route for CDP-diacylglycerol that takes place in the endoplasmic reticulum. This second route may supplement this pathway. All membrane-localized enzymes are coloured dark green in the image. First, dihydroxyacetone phosphate (or glycerone phosphate) from glycolysis is used by the cytosolic enzyme glycerol-3-phosphate dehydrogenase [NAD(+)] to synthesize sn-glycerol 3-phosphate. Second, the mitochondrial outer membrane enzyme glycerol-3-phosphate acyltransferase esterifies an acyl-group to the sn-1 position of sn-glycerol 3-phosphate to form 1-acyl-sn-glycerol 3-phosphate (lysophosphatidic acid or LPA). Third, the enzyme 1-acyl-sn-glycerol-3-phosphate acyltransferase converts LPA into phosphatidic acid (PA or 1,2-diacyl-sn-glycerol 3-phosphate) by esterifying an acyl-group to the sn-2 position of the glycerol backbone. PA is then transferred to the inner mitochondrial membrane to continue cardiolipin synthesis. Fourth, magnesium-dependent phosphatidate cytidylyltransferase catalyzes the conversion of PA into CDP-diacylglycerol. Fifth, CDP-diacylglycerol--glycerol-3-phosphate 3-phosphatidyltransferase synthesizes phosphatidylglycerophosphate (PGP). Sixth, phosphatidylglycerophosphatase and protein-tyrosine phosphatase dephosphorylates PGP to form phosphatidylglycerol (PG). Last, cardiolipin synthase catalyzes the synthesis of cardiolipin by transferring a phosphatidyl group from a second CDP-diacylglycerol to PG. It requires a divalent metal cation cofactor. Newly synthesized cardiolipins undergo remodeling, a process carried out by the enzyme tafazzin. A mutated tafazzin gene disrupts this post-synthetic remodeling and causes Barth syndrome (BTHS), an X-linked human disease (PMID: 16973164). BTHS patients seem to lack acyl specificity and consequently, many potential cardiolipin species can exist (PMID: 16226238).

## Proteins
Phosphatidate cytidylyltransferase 2 (CDS2, O95674); Cardiolipin synthase (CRLS1, Q9UJA2); CDP-diacylglycerol--glycerol-3-phosphate 3-phosphatidyltransferase, mitochondrial (PGS1, Q32NB8); Glycerol-3-phosphate acyltransferase 1, mitochondrial (GPAM, Q9HCL2); Glycerol-3-phosphate dehydrogenase [NAD(+)], cytoplasmic (GPD1, P21695); Phosphatidylglycerophosphatase and protein-tyrosine phosphatase 1 (PTPMT1, Q8WUK0); 1-acyl-sn-glycerol-3-phosphate acyltransferase epsilon (AGPAT5, Q9NUQ2)

## Metabolites
CDP-DG(i-13:0/i-15:0); CDP-DG(i-22:0/a-15:0); CL(i-13:0/i-15:0/i-22:0/a-15:0); Coenzyme A; Cytidine monophosphate; Cytidine triphosphate; Dihydroxyacetone phosphate; Glycerol 3-phosphate; Hydrogen Ion; Isopentadecanoyl-CoA; Isotridecanoyl-CoA; LPA(i-13:0/0:0); NAD; NADH; PA(i-13:0/i-15:0); PG(i-13:0/i-15:0); PGP(i-13:0/i-15:0); Phosphate; Pyrophosphate; Water

## Reactions and transport
1. NADH + Dihydroxyacetone phosphate + Hydrogen Ion => NAD + Glycerol 3-phosphate; catalysed by Glycerol-3-phosphate dehydrogenase [NAD(+)], cytoplasmic (GPD1)
2. Isotridecanoyl-CoA + Glycerol 3-phosphate => Coenzyme A + LPA(i-13:0/0:0); catalysed by Glycerol-3-phosphate acyltransferase 1, mitochondrial (GPAM)
3. LPA(i-13:0/0:0) + Isopentadecanoyl-CoA => Coenzyme A + PA(i-13:0/i-15:0); catalysed by 1-acyl-sn-glycerol-3-phosphate acyltransferase epsilon (AGPAT5)
4. PA(i-13:0/i-15:0) + Cytidine triphosphate => CDP-DG(i-13:0/i-15:0) + Pyrophosphate; catalysed by Phosphatidate cytidylyltransferase 2 (CDS2); EC 2.7.7.41
5. CDP-DG(i-13:0/i-15:0) + Glycerol 3-phosphate => Cytidine monophosphate + PGP(i-13:0/i-15:0); catalysed by CDP-diacylglycerol--glycerol-3-phosphate 3-phosphatidyltransferase, mitochondrial (PGS1); EC 2.7.8.5
6. Water + PGP(i-13:0/i-15:0) => PG(i-13:0/i-15:0) + Phosphate; catalysed by Phosphatidylglycerophosphatase and protein-tyrosine phosphatase 1 (PTPMT1)
7. PG(i-13:0/i-15:0) + CDP-DG(i-22:0/a-15:0) => Cytidine monophosphate + CL(i-13:0/i-15:0/i-22:0/a-15:0); catalysed by Cardiolipin synthase (CRLS1)

## Linked pathways
Glycolysis via Dihydroxyacetone phosphate

## References
PMID 16678169, PMID 21173190, PMID 22409430, PMID 18238778, PMID 16460752, PMID 24549054, PMID 7772607, PMID 14702039, PMID 17974005